One carbon pool by folate in Levilactobacillus brevis
Subsystem of Lactobacillus brevis strain SF9B (Tjmoutinho/Lactobacillus), a genome-scale metabolic model of Levilactobacillus brevis. It holds 8 reactions and 5 genes.
The model file names no subsystems; reactions are grouped by the subsystem or pathway that their identifiers have in BiGG, VMH, KEGG or MetaCyc, so a group may be only a fragment of its pathway.

- NADP + 5-10-Methylenetetrahydrofolate <-> NADPH + 5-10-Methenyltetrahydrofolate in the cytosol. 5,10-methylenetetrahydrofolate:NADP+ oxidoreductase (EC 1.5.1.5), encoded by 1580_._169_._peg_._1783 and 1580_._169_._peg_._1783.
- H2O + 5-10-Methenyltetrahydrofolate <-> H+ + 10-Formyltetrahydrofolate in the cytosol. 5,10-Methenyltetrahydrofolate 5-hydrolase(decyclizing) (EC 3.5.4.9), encoded by 1580_._169_._peg_._952 or (1580_._169_._peg_._1783 and 1580_._169_._peg_._1783).
- ATP + Formate + Tetrahydrofolate <-> ADP + Phosphate + 10-Formyltetrahydrofolate in the cytosol. Formate:tetrahydrofolate ligase (ADP-forming) (EC 6.3.4.3), encoded by 1580_._169_._peg_._952.
- L-Glutamate + 5-Formyltetrahydrofolate <-> H+ + Tetrahydrofolate + N-Formyl-L-glutamate in the cytosol. 5-Formyltetrahydrofolate:L-glutamate N-formiminotransferase (EC 2.1.2.5), encoded by 1580_._169_._peg_._1438.
- NADP + Tetrahydrofolate <-> NADPH + H+ + Dihydrofolate in the cytosol. 5,6,7,8-Tetrahydrofolate:NADP+ oxidoreductase (EC 1.5.1.3), encoded by 1580_._169_._peg_._1000.
- NADP + Dihydrofolate <-> NADPH + H+ + Folate in the cytosol. Dihydrofolate:NADP+ oxidoreductase (EC 1.5.1.3), encoded by 1580_._169_._peg_._1000.
- ATP + 5-Formyltetrahydrofolate -> ADP + Phosphate + 5-10-Methenyltetrahydrofolate in the cytosol. 5-Formyltetrahydrofolate cyclo-ligase (ADP-forming) (EC 6.3.3.2), encoded by 1580_._169_._peg_._1804.
- NADPH + H+ + 5-10-Methylenetetrahydrofolate -> NADP + 5-Methyltetrahydrofolate in the cytosol. 5-methyltetrahydrofolate:NADP+ oxidoreductase (EC 1.5.1.20), no gene assigned.